Pathway: Biosynthesis of various plant secondary metabolites - Streptococcus pyogenes MGAS315 (serotype M3)
KEGG pathway spg00999
Organism: Streptococcus pyogenes MGAS315 (serotype M3) (Prokaryotes > Bacteria > Bacilli > Streptococcus)
Derived from the reference map by orthology, which does not show that the pathway is active here.
Class: Metabolism > Biosynthesis of other secondary metabolites

[Reactions]
  L-Methionine => S-Adenosyl-L-methionine. Orthophosphate + Diphosphate + S-Adenosyl-L-methionine <=> ATP + L-Methionine + H2O (R00177, EC 2.5.1.6). Catalysed by S-adenosylmethionine synthetase: SpyM3_0382, metK (SpyM3_1034).
  cis-beta-D-Glucosyl-2-hydroxycinnamate => cis-2-Hydroxycinnamate. cis-beta-D-Glucosyl-2-hydroxycinnamate + H2O <=> cis-2-Hydroxycinnamate + D-Glucose (R04998, EC 3.2.1.21). Catalysed by beta-glucosidase: SpyM3_1293.
  3-Dehydroshikimate => 3,5-Dehydroshikimate. 3-Dehydroshikimate + NADP+ <=> 3,5-Dehydroshikimate + NADPH + H+ (R12885, EC 1.1.1.25). Catalysed by shikimate dehydrogenase: aroE.2 (SpyM3_0378).
